One subsystem of AGORA2 Enterococcus faecalis TX0635 WH245, a genome-scale metabolic model of Enterococcus faecalis TX0635 WH245, version 2.01: 3 reactions and 2 genes.

- (S)-2-Acetolactate + H+ => (R)-Acetoin + CO2 in the cytosol. acetolactate decarboxylase (EC 4.1.1.5), encoded by UMA_RS12370.
- (R)-Acetoin + CoA + NAD+ <=> Acetaldehyde + Acetyl-CoA + H+ + NADH in the cytosol. acetoin dehydrogenase complex (EC 2.3.1.190), no gene assigned.
- ATP + Butyrate <=> ADP + Butanoyl phosphate in the cytosol. Butyrate kinase, reversible (EC 2.7.2.7), encoded by UMA_RS14555.

Subsystem: Butanoate metabolism